One subsystem of Path2Models BMID000000141747, a genome-scale metabolic model of Prochlorococcus marinus (strain MIT 9301): 16 reactions and 14 genes.
The model assigns no subsystems; reactions are grouped by the KEGG pathway of their KEGG reaction, so a group may be only a fragment of its pathway. Arrows are two-way because the pipeline did not curate directions.

- H(+) + sucrose 6(F)-phosphate(2-) + UDP ⇌ UDP-D-glucose(2-) + beta-D-fructofuranose 6-phosphate(2-) in the intracellular. UDP-glucose:D-fructose-6-phosphate 2-alpha-D-glucosyltransferase (EC 2.4.1.14), encoded by P9301_19011. KEGG R00766, R06073.
- beta-D-fructofuranose 6-phosphate(2-) ⇌ alpha-D-glucose 6-phosphate(2-) in the intracellular. alpha-D-Glucose 6-phosphate ketol-isomerase (EC 5.3.1.9), encoded by P9301_09691. KEGG R02740.
- alpha-D-glucose 6-phosphate(2-) ⇌ alpha-D-glucose 1-phosphate(2-) in the intracellular. alpha-D-Glucose 1-phosphate 1,6-phosphomutase (EC 5.4.2.10, 5.4.2.2, 5.4.2.5, 5.4.2.6, 5.4.2.8), encoded by P9301_00881. KEGG R00959.
- H(+) + ATP + alpha-D-glucose 1-phosphate(2-) ⇌ diphosphate(3-) + ADP-D-glucose in the intracellular. ATP:alpha-D-glucose-1-phosphate adenylyltransferase (EC 2.7.7.27), encoded by P9301_08291. KEGG R00948.
- linear maltodextrin + ADP ⇌ ADP-D-glucose + linear maltodextrin in the intracellular. ADP-glucose:1,4-alpha-D-glucan 4-alpha-D-glucosyltransferase (EC 2.4.1.21), encoded by P9301_06351. KEGG R02421, R06049.
- linear maltodextrin ⇌ starch in the intracellular. 1,4-alpha-D-Glucan:1,4-alpha-D-glucan 6-alpha-D-(1,4-alpha-D-glucano)-transferase (EC 2.4.1.18), encoded by P9301_06101. KEGG R02110, R06186.
- linear maltodextrin + alpha-D-glucose 1-phosphate(2-) ⇌ starch + phosphate in the intracellular. 1,4-alpha-D-Glucan:orthophosphate alpha-D-glucosyltransferase (EC 2.4.1.1), encoded by P9301_17931. KEGG R02111, R06185.
- alpha,alpha-trehalose ⇌ starch in the intracellular. R09995, encoded by P9301_15081. KEGG R09995.
- maltose ⇌ D-glucopyranose + linear maltodextrin in the intracellular. 1,4-alpha-D-Glucan:1,4-alpha-D-glucan 4-alpha-D-glycosyltransferase (EC 2.4.1.25), encoded by P9301_11881. KEGG R05196, R06069.
- sucrose + phosphate ⇌ beta-D-fructofuranose + alpha-D-glucose 1-phosphate(2-) in the intracellular. sucrose:phosphate alpha-D-glucosyltransferase (EC 2.4.1.7), encoded by P9301_08951. KEGG R00803, R06034.
- H(+) + ADP + beta-D-fructofuranose 6-phosphate(2-) ⇌ beta-D-fructofuranose + ATP in the intracellular. ATP:D-fructose 6-phosphotransferase (EC 2.7.1.1, 2.7.1.4), encoded by P9301_18191. KEGG R00760, R00867.
- H(+) + alpha-D-glucose 6-phosphate(2-) + ADP ⇌ ATP + alpha-D-glucose in the intracellular. ATP:alpha-D-glucose 6-phosphotransferase (EC 2.7.1.1, 2.7.1.2), encoded by P9301_06221. KEGG R01786.
- maltose + H2O ⇌ 2 alpha-D-glucose in the intracellular. maltose glucohydrolase (EC 3.2.1.20), encoded by P9301_11881. KEGG R00028, R06084.
- H2O + alpha-D-glucose 6-phosphate(2-) ⇌ phosphate + alpha-D-glucose in the intracellular. alpha-D-Glucose 6-phosphate phosphohydrolase (EC 3.1.3.9), encoded by P9301_06221. KEGG R01788.
- H2O + UDP-D-glucose(2-) + 2 NAD(+) ⇌ 3 H(+) + 2 NADH(2-) + UDP-alpha-D-glucuronate(3-) in the intracellular. UDP-glucose:NAD+ 6-oxidoreductase (EC 1.1.1.22), encoded by P9301_13981. KEGG R00286.
- UDP-alpha-D-galacturonate ⇌ UDP-alpha-D-glucuronate(3-) in the intracellular. UDP-glucuronate 4-epimerase (EC 5.1.3.6), encoded by P9301_13991. KEGG R01385.

Subsystem: Starch and sucrose metabolism